2-Oxocarboxylic acid metabolism - Acidipropionibacterium jensenii
KEGG pathway aji01210
Organism: Acidipropionibacterium jensenii (Prokaryotes > Bacteria > Actinomycetota > Acidipropionibacterium)
Projected from a reference pathway through KEGG orthologs, so not all of it need apply to this organism.
Only part of this genome's gene assignments is listed here.
Class: Pathway map

2-Oxocarboxylic acids, also called 2-oxo acids and alpha-keto acids, are the most elementary set of metabolites that includes pyruvate (2-oxopropanoate), 2-oxobutanoate, oxaloacetate (2-oxosuccinate) and 2-oxoglutarate. This diagram illustrates the architecture of chain extension and modification reaction modules for 2-oxocarboxylic acids. The chain extension module RM001 is a tricarboxylic pathway where acetyl-CoA derived carbon is used to extend the chain length by one. The chain modification modules RM002 (including RM032) and RM033, together with a reductive amination step (RC00006 or RC00036), generate basic and branched-chain amino acids, respectively. The modification module RM030 is used in the biosynthesis of glucosinolates, a class of plant secondary metabolites, for conversion to oxime followed by addition of thio-glucose moiety. Furthermore, the chain extension from 2-oxoadipate to 2-oxosuberate is followed by coenzyme B biosynthesis in methonogenic archaea.

## Citrate cycle, first carbon oxidation, oxaloacetate => 2-oxoglutarate (module M00010, complete in this genome)
(1) Oxaloacetate + Acetyl-CoA => Citrate. Citrate + CoA <=> Acetyl-CoA + H2O + Oxaloacetate (R00351, EC 2.3.3.1). Catalysed by citrate synthase: C0Z10_05010, C0Z10_13225.
(2) Citrate => Isocitrate. Citrate <=> cis-Aconitate + H2O (R01325, EC 4.2.1.3). Catalysed by aconitate hydratase A / 2-methylisocitrate dehydratase: acnA (C0Z10_07010). Then: Isocitrate <=> cis-Aconitate + H2O (R01900, EC 4.2.1.3). Catalysed by aconitate hydratase A / 2-methylisocitrate dehydratase: acnA. Alternatively: Citrate <=> Isocitrate (R01324, EC 4.2.1.3). Catalysed by aconitate hydratase A / 2-methylisocitrate dehydratase: acnA.
(3) Isocitrate => 2-Oxoglutarate. Isocitrate + NADP+ <=> Oxalosuccinate + NADPH + H+ (R01899, EC 1.1.1.42). Catalysed by isocitrate dehydrogenase: C0Z10_03625. Then: Oxalosuccinate <=> 2-Oxoglutarate + CO2 (R00268, EC 1.1.1.42). Catalysed by isocitrate dehydrogenase: C0Z10_03625. Alternatively: Isocitrate + NADP+ <=> 2-Oxoglutarate + CO2 + NADPH + H+ (R00267, EC 1.1.1.42). Catalysed by isocitrate dehydrogenase: C0Z10_03625.

## Ornithine biosynthesis, glutamate => ornithine (module M00028, complete in this genome)
(1) L-Glutamate => N-Acetyl-L-glutamate. Acetyl-CoA + L-Glutamate <=> CoA + N-Acetyl-L-glutamate (R00259, EC 2.3.1.1). Catalysed by glutamate N-acetyltransferase / amino-acid N-acetyltransferase: C0Z10_05330.
(2) N-Acetyl-L-glutamate => N-Acetyl-L-glutamate 5-phosphate. ATP + N-Acetyl-L-glutamate <=> ADP + N-Acetyl-L-glutamate 5-phosphate (R02649, EC 2.7.2.8). Catalysed by acetylglutamate kinase: argB (C0Z10_05335).
(3) N-Acetyl-L-glutamate 5-phosphate => N-Acetyl-L-glutamate 5-semialdehyde. N-Acetyl-L-glutamate 5-semialdehyde + Orthophosphate + NADP+ <=> N-Acetyl-L-glutamate 5-phosphate + NADPH + H+ (R03443, EC 1.2.1.38). Catalysed by N-acetyl-gamma-glutamyl-phosphate reductase: argC (C0Z10_05325).
(4) N-Acetyl-L-glutamate 5-semialdehyde => N-Acetylornithine. N-Acetylornithine + 2-Oxoglutarate <=> N-Acetyl-L-glutamate 5-semialdehyde + L-Glutamate (R02283, EC 2.6.1.11). Catalysed by acetylornithine/N-succinyldiaminopimelate aminotransferase: C0Z10_05340.
(5) N-Acetylornithine => L-Ornithine. N-Acetylornithine + L-Glutamate <=> L-Ornithine + N-Acetyl-L-glutamate (R02282, EC 2.3.1.35). Catalysed by glutamate N-acetyltransferase / amino-acid N-acetyltransferase: C0Z10_05330.

## Leucine biosynthesis, 2-oxoisovalerate => 2-oxoisocaproate (module M00432, complete in this genome)
(1) 3-Methyl-2-oxobutanoic acid + Acetyl-CoA => alpha-Isopropylmalate. alpha-Isopropylmalate + CoA <=> Acetyl-CoA + 3-Methyl-2-oxobutanoic acid + H2O (R01213, EC 2.3.3.13). Catalysed by 2-isopropylmalate synthase: C0Z10_05215, leuA (C0Z10_07760).
(2) alpha-Isopropylmalate => (2R,3S)-3-Isopropylmalate. alpha-Isopropylmalate <=> 2-Isopropylmaleate + H2O (R03968, EC 4.2.1.33). Catalysed by 3-isopropylmalate/(R)-2-methylmalate dehydratase large subunit: leuC (C0Z10_05250); 3-isopropylmalate/(R)-2-methylmalate dehydratase small subunit: leuD (C0Z10_05255). Then: (2R,3S)-3-Isopropylmalate <=> 2-Isopropylmaleate + H2O (R04001, EC 4.2.1.33). Catalysed by 3-isopropylmalate/(R)-2-methylmalate dehydratase large subunit: leuC; 3-isopropylmalate/(R)-2-methylmalate dehydratase small subunit: leuD.
(3) (2R,3S)-3-Isopropylmalate => 4-Methyl-2-oxopentanoate. (2R,3S)-3-Isopropylmalate + NAD+ <=> (2S)-2-Isopropyl-3-oxosuccinate + NADH + H+ (R04426, EC 1.1.1.85). Catalysed by 3-isopropylmalate dehydrogenase: C0Z10_05205. Then: 4-Methyl-2-oxopentanoate + CO2 <=> (2S)-2-Isopropyl-3-oxosuccinate (R01652). Non-enzymatic.

## Pyruvate oxidation, pyruvate => acetyl-CoA (module M00307, complete in this genome)
(1) Pyruvate + Thiamin diphosphate => 2-(alpha-Hydroxyethyl)thiamine diphosphate. Pyruvate + Thiamin diphosphate <=> 2-(alpha-Hydroxyethyl)thiamine diphosphate + CO2 (R00014, EC 1.2.4.1, 2.2.1.6). Catalysed by pyruvate dehydrogenase E1 component: aceE (C0Z10_07320); acetolactate synthase I/II/III large subunit: C0Z10_05185, C0Z10_06250; acetolactate synthase I/III small subunit: C0Z10_05190.
(2) 2-(alpha-Hydroxyethyl)thiamine diphosphate + Enzyme N6-(lipoyl)lysine <=> [Dihydrolipoyllysine-residue acetyltransferase] S-acetyldihydrolipoyllysine + Thiamin diphosphate (R03270, EC 1.2.4.1). Catalysed by pyruvate dehydrogenase E1 component: aceE.
(3) [Dihydrolipoyllysine-residue acetyltransferase] S-acetyldihydrolipoyllysine => Acetyl-CoA + Enzyme N6-(dihydrolipoyl)lysine. Acetyl-CoA + Enzyme N6-(dihydrolipoyl)lysine <=> CoA + [Dihydrolipoyllysine-residue acetyltransferase] S-acetyldihydrolipoyllysine (R02569, EC 2.3.1.12). Catalysed by pyruvate dehydrogenase E2 component (dihydrolipoyllysine-residue acetyltransferase): sucB (C0Z10_08820).
Alternative to steps 1-3: Pyruvate => Acetyl-CoA. Pyruvate + CoA + NAD+ <=> Acetyl-CoA + CO2 + NADH + H+ (R00209, EC 1.2.1.104). Catalysed by pyruvate dehydrogenase E1 component: aceE; dihydrolipoyl dehydrogenase: lpdA (C0Z10_06070); pyruvate dehydrogenase E2 component (dihydrolipoyllysine-residue acetyltransferase): sucB. Alternatively: 2 Reduced ferredoxin + Acetyl-CoA + CO2 + 2 H+ <=> 2 Oxidized ferredoxin + Pyruvate + CoA (R01196, EC 1.2.7.1, 1.2.7.11). Catalysed by 2-oxoglutarate/2-oxoacid ferredoxin oxidoreductase subunit alpha: C0Z10_02870; 2-oxoglutarate/2-oxoacid ferredoxin oxidoreductase subunit beta: C0Z10_02865; pyruvate-ferredoxin/flavodoxin oxidoreductase: nifJ (C0Z10_11765). Alternatively: Pyruvate + CoA + Oxidized flavodoxin <=> Acetyl-CoA + CO2 + Reduced flavodoxin (R10866, EC 1.2.8.1). Catalysed by pyruvate-ferredoxin/flavodoxin oxidoreductase: nifJ.
(4) Enzyme N6-(dihydrolipoyl)lysine => Enzyme N6-(lipoyl)lysine. Enzyme N6-(dihydrolipoyl)lysine + NAD+ <=> Enzyme N6-(lipoyl)lysine + NADH + H+ (R07618, EC 1.8.1.4). Catalysed by dihydrolipoyl dehydrogenase: lpdA.

## Valine/isoleucine biosynthesis, pyruvate => valine / 2-oxobutanoate => isoleucine (module M00019, partly present)
(1) Pyruvate => (S)-2-Acetolactate. (S)-2-Acetolactate + CO2 <=> 2 Pyruvate (R00226, EC 2.2.1.6). Catalysed by acetolactate synthase I/II/III large subunit: C0Z10_05185, C0Z10_06250; acetolactate synthase I/III small subunit: C0Z10_05190.
(2) (S)-2-Acetolactate <=> 3-Hydroxy-3-methyl-2-oxobutanoic acid (R05071, EC 1.1.1.86). Catalysed by ketol-acid reductoisomerase: C0Z10_05195.
(3) 3-Hydroxy-3-methyl-2-oxobutanoic acid => (R)-2,3-Dihydroxy-3-methylbutanoate. (R)-2,3-Dihydroxy-3-methylbutanoate + NADP+ <=> 3-Hydroxy-3-methyl-2-oxobutanoic acid + NADPH + H+ (R04440, EC 1.1.1.86). Catalysed by ketol-acid reductoisomerase: C0Z10_05195.
Alternative to steps 2-3: (S)-2-Acetolactate => (R)-2,3-Dihydroxy-3-methylbutanoate. (R)-2,3-Dihydroxy-3-methylbutanoate + NADP+ <=> (S)-2-Acetolactate + NADPH + H+ (R04439, EC 1.1.1.86). Catalysed by ketol-acid reductoisomerase: C0Z10_05195.
(4) (R)-2,3-Dihydroxy-3-methylbutanoate => 3-Methyl-2-oxobutanoic acid. Reaction R04441.
(5) 3-Methyl-2-oxobutanoic acid <=> L-Valine. L-Valine + 2-Oxoglutarate <=> 3-Methyl-2-oxobutanoic acid + L-Glutamate (R01214, EC 2.6.1.42). Catalysed by branched-chain amino acid aminotransferase: C0Z10_05210.
(6) New starting compound: 2-Oxobutanoate => (S)-2-Aceto-2-hydroxybutanoate. Pyruvate + 2-Oxobutanoate <=> (S)-2-Aceto-2-hydroxybutanoate + CO2 (R08648, EC 2.2.1.6). Catalysed by acetolactate synthase I/II/III large subunit: C0Z10_05185, C0Z10_06250; acetolactate synthase I/III small subunit: C0Z10_05190.
(7) (S)-2-Aceto-2-hydroxybutanoate <=> (R)-3-Hydroxy-3-methyl-2-oxopentanoate (R05069, EC 1.1.1.86). Catalysed by ketol-acid reductoisomerase: C0Z10_05195.
(8) (R)-3-Hydroxy-3-methyl-2-oxopentanoate => (R)-2,3-Dihydroxy-3-methylpentanoate. (R)-2,3-Dihydroxy-3-methylpentanoate + NADP+ <=> (R)-3-Hydroxy-3-methyl-2-oxopentanoate + NADPH + H+ (R05068, EC 1.1.1.86). Catalysed by ketol-acid reductoisomerase: C0Z10_05195.
(9) (R)-2,3-Dihydroxy-3-methylpentanoate => (S)-3-Methyl-2-oxopentanoic acid. Reaction R05070.
(10) (S)-3-Methyl-2-oxopentanoic acid <=> L-Isoleucine. L-Isoleucine + 2-Oxoglutarate <=> (S)-3-Methyl-2-oxopentanoic acid + L-Glutamate (R02199, EC 2.6.1.42). Catalysed by branched-chain amino acid aminotransferase: C0Z10_05210.

## Isoleucine biosynthesis, pyruvate => 2-oxobutanoate (module M00535, partly present)
(1) Pyruvate => (R)-2-Methylmalate. Reaction R07399.
(2) (R)-2-Methylmalate => 2-Methylmaleate. (R)-2-Methylmalate <=> 2-Methylmaleate + H2O (R03896, EC 4.2.1.35). Catalysed by 3-isopropylmalate/(R)-2-methylmalate dehydratase large subunit: leuC; 3-isopropylmalate/(R)-2-methylmalate dehydratase small subunit: leuD.
(3) 2-Methylmaleate => D-erythro-3-Methylmalate. 2-Methylmaleate + H2O <=> D-erythro-3-Methylmalate (R03898, EC 4.2.1.35). Catalysed by 3-isopropylmalate/(R)-2-methylmalate dehydratase large subunit: leuC; 3-isopropylmalate/(R)-2-methylmalate dehydratase small subunit: leuD.
(4) D-erythro-3-Methylmalate => 2-Oxobutanoate. 2-Oxobutanoate + CO2 + NADH + H+ <=> D-erythro-3-Methylmalate + NAD+ (R00994, EC 1.1.1.85). Catalysed by 3-isopropylmalate dehydrogenase: C0Z10_05205.

## Further reactions
L-Aspartate => 4-Phospho-L-aspartate. ATP + L-Aspartate <=> ADP + 4-Phospho-L-aspartate (R00480, EC 2.7.2.4). Catalysed by aspartate kinase: C0Z10_11105.
4-Phospho-L-aspartate => L-Aspartate 4-semialdehyde. L-Aspartate 4-semialdehyde + Orthophosphate + NADP+ <=> 4-Phospho-L-aspartate + NADPH + H+ (R02291, EC 1.2.1.11). Catalysed by aspartate-semialdehyde dehydrogenase: C0Z10_02140.
2-Oxoglutarate => Succinyl-CoA. 2 Reduced ferredoxin + Succinyl-CoA + CO2 + 2 H+ <=> 2 Oxidized ferredoxin + 2-Oxoglutarate + CoA (R01197, EC 1.2.7.11, 1.2.7.3). Catalysed by 2-oxoglutarate/2-oxoacid ferredoxin oxidoreductase subunit alpha: C0Z10_02870; 2-oxoglutarate/2-oxoacid ferredoxin oxidoreductase subunit beta: C0Z10_02865.
2-Oxoglutarate => Succinyl-CoA. 2-Oxoglutarate + CoA + NAD+ <=> Succinyl-CoA + CO2 + NADH + H+ (R08549, EC 1.2.1.105). Catalysed by dihydrolipoyl dehydrogenase: lpdA; multifunctional 2-oxoglutarate metabolism enzyme: kgd (C0Z10_05645).
2-Oxoadipate => Glutaryl-CoA. 2-Oxoadipate + CoA + NAD+ <=> Glutaryl-CoA + CO2 + NADH + H+ (R01933, EC 1.2.1.-). Catalysed by dihydrolipoyl dehydrogenase: lpdA.
2-Oxoadipate <=> L-2-Aminoadipate. L-2-Aminoadipate + 2-Oxoglutarate <=> 2-Oxoadipate + L-Glutamate (R01939, EC 2.6.1.39). Catalysed by 2-aminoadipate transaminase: C0Z10_13430.
(S)-2-Acetolactate => (R)-Acetoin. (S)-2-Acetolactate <=> (R)-Acetoin + CO2 (R02948, EC 4.1.1.5). Catalysed by acetolactate decarboxylase: budA (C0Z10_10670).
3-Methyl-2-oxobutanoic acid => 2-Methylpropanoyl-CoA. 3-Methyl-2-oxobutanoic acid + CoA + NAD+ <=> 2-Methylpropanoyl-CoA + CO2 + NADH + H+ (R01210, EC 1.2.1.25). Catalysed by 2-oxoisovalerate dehydrogenase E1 component subunit alpha: C0Z10_01030; 2-oxoisovalerate dehydrogenase E1 component subunit beta: C0Z10_01035; dihydrolipoyl dehydrogenase: lpdA; 2-oxoisovalerate dehydrogenase E2 component (dihydrolipoyl transacylase): C0Z10_01040.
2-Oxobutanoate <=> (S)-2-Aminobutanoate. (S)-2-Aminobutanoate + 2-Oxoglutarate <=> 2-Oxobutanoate + L-Glutamate (R10991, EC 2.6.1.42). Catalysed by branched-chain amino acid aminotransferase: C0Z10_05210.
(S)-3-Methyl-2-oxopentanoic acid => (S)-2-Methylbutanoyl-CoA. (S)-3-Methyl-2-oxopentanoic acid + CoA + NAD+ <=> (S)-2-Methylbutanoyl-CoA + CO2 + NADH + H+ (R03171, EC 1.2.1.25). Catalysed by 2-oxoisovalerate dehydrogenase E1 component subunit alpha: C0Z10_01030; 2-oxoisovalerate dehydrogenase E1 component subunit beta: C0Z10_01035; dihydrolipoyl dehydrogenase: lpdA; 2-oxoisovalerate dehydrogenase E2 component (dihydrolipoyl transacylase): C0Z10_01040.
alpha-Isopropylmalate => (2R,3S)-3-Isopropylmalate. (2R,3S)-3-Isopropylmalate <=> alpha-Isopropylmalate (R10170, EC 4.2.1.33). Catalysed by 3-isopropylmalate/(R)-2-methylmalate dehydratase large subunit: leuC; 3-isopropylmalate/(R)-2-methylmalate dehydratase small subunit: leuD.
(2R,3S)-3-Isopropylmalate => 4-Methyl-2-oxopentanoate. (2R,3S)-3-Isopropylmalate + NAD+ <=> 4-Methyl-2-oxopentanoate + CO2 + NADH + H+ (R10052, EC 1.1.1.85). Catalysed by 3-isopropylmalate dehydrogenase: C0Z10_05205.
4-Methyl-2-oxopentanoate <=> L-Leucine. L-Leucine + 2-Oxoglutarate <=> 4-Methyl-2-oxopentanoate + L-Glutamate (R01090, EC 2.6.1.42). Catalysed by branched-chain amino acid aminotransferase: C0Z10_05210.
4-Methyl-2-oxopentanoate => 3-Methylbutanoyl-CoA. 4-Methyl-2-oxopentanoate + CoA + NAD+ <=> 3-Methylbutanoyl-CoA + CO2 + NADH + H+ (R01651, EC 1.2.1.25). Catalysed by 2-oxoisovalerate dehydrogenase E1 component subunit alpha: C0Z10_01030; 2-oxoisovalerate dehydrogenase E1 component subunit beta: C0Z10_01035; dihydrolipoyl dehydrogenase: lpdA; 2-oxoisovalerate dehydrogenase E2 component (dihydrolipoyl transacylase): C0Z10_01040.
L-Alanine <=> Pyruvate. L-Alanine + Glyoxylate <=> Pyruvate + Glycine (R00369, EC 2.6.1.-). Catalysed by 2-aminoadipate transaminase: C0Z10_13430.
2-(2'-Methylthio)ethylmalic acid <=> 3-(2'-Methylthio)ethylmalic acid (R08620, EC 4.2.1.170). Catalysed by 3-isopropylmalate/(R)-2-methylmalate dehydratase large subunit: leuC.
Links 2-Oxo-5-methylthiopentanoic acid and Homomethionine. 2-Oxo-5-methylthiopentanoic acid + L-Amino acid <=> Homomethionine + 2-Oxo acid (R08622, EC 2.6.1.-). Catalysed by branched-chain amino acid aminotransferase: C0Z10_05210.
2-(3'-Methylthio)propylmalic acid <=> 3-(3'-Methylthio)propylmalic acid (R08624, EC 4.2.1.170). Catalysed by 3-isopropylmalate/(R)-2-methylmalate dehydratase large subunit: leuC.
Links 2-Oxo-6-methylthiohexanoic acid and Dihomomethionine. 2-Oxo-6-methylthiohexanoic acid + L-Amino acid <=> Dihomomethionine + 2-Oxo acid (R08626, EC 2.6.1.-). Catalysed by branched-chain amino acid aminotransferase: C0Z10_05210.
2-(4'-Methylthio)butylmalic acid <=> 3-(4'-Methylthio)butylmalic acid (R08628, EC 4.2.1.170). Catalysed by 3-isopropylmalate/(R)-2-methylmalate dehydratase large subunit: leuC.
2-(5'-Methylthio)pentylmalic acid <=> 3-(5'-Methylthio)pentylmalic acid (R08634, EC 4.2.1.170). Catalysed by 3-isopropylmalate/(R)-2-methylmalate dehydratase large subunit: leuC.
2-(6'-Methylthio)hexylmalic acid <=> 3-(6'-Methylthio)hexylmalic acid (R08641, EC 4.2.1.170). Catalysed by 3-isopropylmalate/(R)-2-methylmalate dehydratase large subunit: leuC.
2-(7'-Methylthio)heptylmalic acid <=> 3-(7'-Methylthio)heptylmalic acid (R08645, EC 4.2.1.170). Catalysed by 3-isopropylmalate/(R)-2-methylmalate dehydratase large subunit: leuC.

## Modules complete in this genome
Ornithine biosynthesis, glutamate => ornithine (M00028)
Citrate cycle, first carbon oxidation, oxaloacetate => 2-oxoglutarate (M00010)
Citrate cycle, second carbon oxidation, 2-oxoglutarate => oxaloacetate (M00011)
Leucine biosynthesis, 2-oxoisovalerate => 2-oxoisocaproate (M00432)
Pyruvate oxidation, pyruvate => acetyl-CoA (M00307)

## Related pathways
Citrate cycle (TCA cycle); Arginine biosynthesis; Alanine, aspartate and glutamate metabolism; Glycine, serine and threonine metabolism; Cysteine and methionine metabolism; Valine, leucine and isoleucine biosynthesis; Lysine biosynthesis; Lysine degradation; Pyruvate metabolism; Propanoate metabolism; Methane metabolism
